One subsystem of ArabidopsisCoreModel (emilpaulitz/PCM), a genome-scale metabolic model of Arabidopsis thaliana: 3 reactions and 8 genes.

1. GCEA kinase, EC 2.7.1.31
   ATP + Glycerate -> H+ + ADP + (R)-3-phosphoglycerate  (chloroplast)
   Genes: AT1G80380 [At1g80380]

2. RuBisCO, EC 4.1.1.39
   O2 + Ribulose 1,5-bisphosphate + 3 rubisco carboxylation/oxygenation constraint -> 2 H+ + (R)-3-phosphoglycerate + 2-Phosphoglycolate  (chloroplast)
   Genes: (rbcL [AtCg00490] and RBCS1A [At1g67090]) or (rbcL [AtCg00490] and RBCS3B [At5g38410]) or (rbcL [AtCg00490] and RBCS2B [At5g38420]) or (rbcL [AtCg00490] and RBCS1B [At5g38430])

3. 2-phosphoglycolate phosphohydrolase, EC 3.1.3.18
   H2O + 2-Phosphoglycolate -> Orthophosphate + Glycolate  (chloroplast)
   Genes: PGLP1 [At5g36700] or AT5G36790 [At5g36790]

Subsystem: photorespiration,MetaCyc:photorespiration III,MetaCyc:photorespiration I